AGORA2 Streptococcus agalactiae MRI Z1 035: Miscellaneous
Organism: Streptococcus agalactiae MRI Z1 035
9 reactions and 12 genes.

1. D-Glyceraldehyde 3-phosphate phosphatase (GLYALDPP)
   L-arginine + Glyceraldehyde 3-phosphate ⇌ proton + L-N2-(2-Carboxyethyl)arginine + hydrogenphosphate  (cytosol)
   Genes: SAG0144_RS113340 or SAG0144_RS113220 or WP_000357881.1 or WP_001226236.1

2. Carboxylic Acid Dissociation (H2CO3D), EC 4.2.1.1
   Carbon dioxide + Water ⇌ proton + Bicarbonate  (cytosol)
   Genes: SAG0144_RS115645 or (QOR44_RS02155 [WP_000683375.1] or WP_000214745.1)
   MetaNetX MNXR2856

3. S-Adenosyl-L-Methionine:tRNA Guanine N7-Methyltransferase; (HMR_9520), EC 2.1.1.33
   tRNA-Containing-N7-Methylguanine + S-Adenosyl-L-homocysteine + proton ⇌ tRNA-Guanine + S-Adenosyl-L-methionine  (cytosol)
   Genes: WP_000670030.1
   Rhea 42711; KEGG R00600

4. alcohol:NAD+ oxidoreductase (OHNADOR)
   2-Hydroxymethylnaphthalene + Nicotinamide adenine dinucleotide ⇌ 2-Naphthaldehyde + proton + Nicotinamide adenine dinucleotide - reduced  (cytosol)
   Genes: QOR44_RS07990 [WP_001200719.1] or SAG0144_RS115955 or SAG0144_RS115960

5. alcohol:NAD+ oxidoreductase (OHOR)
   1-Hydroxymethylnaphthalene + Nicotinamide adenine dinucleotide ⇌ 1-Naphthaldehyde + proton + Nicotinamide adenine dinucleotide - reduced  (cytosol)
   Genes: SAG0144_RS115960 or QOR44_RS07990 [WP_001200719.1] or SAG0144_RS115955

6. primary_alcohol:NAD+ oxidoreductase (POHNADOR)
   Primary alcohol + Nicotinamide adenine dinucleotide ⇌ Aldehyde + proton + Nicotinamide adenine dinucleotide - reduced  (cytosol)
   Genes: SAG0144_RS115960 or QOR44_RS07990 [WP_001200719.1] or SAG0144_RS115955

7. Secondary_alcohol:NAD+ oxidoreductase (SOHOR)
   Secondary alcohol + Nicotinamide adenine dinucleotide ⇌ proton + Ketone + Nicotinamide adenine dinucleotide - reduced  (cytosol)
   Genes: SAG0144_RS115955 or QOR44_RS07990 [WP_001200719.1] or SAG0144_RS115960

8. CTP:D-Tagatose 6-Phosphate 1-Phosphotransferase (r0610)
   D-tagatofuranose 6-phosphate(2-) + CTP ⇌ D-tagatofuranose 1,6-bisphosphate(4-) + CDP + proton  (cytosol)
   Genes: SAG0144_RS115005
   MetaNetX MNXR105355

9. ITP:D-Tagatose 6-Phosphate 1-Phosphotransferase (r0611)
   D-tagatofuranose 6-phosphate(2-) + ITP(3-) ⇌ D-tagatofuranose 1,6-bisphosphate(4-) + proton + IDP(3-)  (cytosol)
   Genes: SAG0144_RS115005
   MetaNetX MNXR105356